# Cardiolipin Biosynthesis CL(20:2(11Z,14Z)/20:2(11Z,14Z)/18:0/16:0) (SMP0712810)

Organism: Rattus norvegicus
Category: Metabolite Pathway / Metabolic
Propagated by homology from SMP0246651

## Description
Cardiolipin (CL) is an important component of the inner mitochondrial membrane where it constitutes about 20% of the total lipid composition. It is essential for the optimal function of numerous enzymes that are involved in mitochondrial energy metabolism (Wikipedia). Cardiolipin biosynthesis occurs mainly in the mitochondria, but there also exists an alternative synthesis route for CDP-diacylglycerol that takes place in the endoplasmic reticulum. This second route may supplement this pathway. All membrane-localized enzymes are coloured dark green in the image. First, dihydroxyacetone phosphate (or glycerone phosphate) from glycolysis is used by the cytosolic enzyme glycerol-3-phosphate dehydrogenase [NAD(+)] to synthesize sn-glycerol 3-phosphate. Second, the mitochondrial outer membrane enzyme glycerol-3-phosphate acyltransferase esterifies an acyl-group to the sn-1 position of sn-glycerol 3-phosphate to form 1-acyl-sn-glycerol 3-phosphate (lysophosphatidic acid or LPA). Third, the enzyme 1-acyl-sn-glycerol-3-phosphate acyltransferase converts LPA into phosphatidic acid (PA or 1,2-diacyl-sn-glycerol 3-phosphate) by esterifying an acyl-group to the sn-2 position of the glycerol backbone. PA is then transferred to the inner mitochondrial membrane to continue cardiolipin synthesis. Fourth, magnesium-dependent phosphatidate cytidylyltransferase catalyzes the conversion of PA into CDP-diacylglycerol. Fifth, CDP-diacylglycerol--glycerol-3-phosphate 3-phosphatidyltransferase synthesizes phosphatidylglycerophosphate (PGP). Sixth, phosphatidylglycerophosphatase and protein-tyrosine phosphatase dephosphorylates PGP to form phosphatidylglycerol (PG). Last, cardiolipin synthase catalyzes the synthesis of cardiolipin by transferring a phosphatidyl group from a second CDP-diacylglycerol to PG. It requires a divalent metal cation cofactor.

## References
PMID 15057822, PMID 22673903, PMID 15489334, PMID 15632090